One subsystem of Gut microbiome atlas model msp_0047, a genome-scale metabolic model of [Eubacterium] sp. CAG:115 (metagenomic species pangenome msp_0047): 9 reactions.
The model file names no subsystems; reactions are grouped by the subsystem or pathway that their identifiers have in BiGG, VMH, KEGG or MetaCyc, so a group may be only a fragment of its pathway.

1. rxn01203, EC 4.1.2.-
   2,4-Dihydroxyhept-2-enedioate -> Pyruvate + 4-Oxobutanoate  (cytosol)

2. S-Adenosyl-L-methionine:catechol O-methyltransferase, EC 2.1.1.6
   S-Adenosyl-L-methionine + Arterenol -> S-Adenosyl-homocysteine + H+ + L-Normetanephrine  (cytosol)

3. S-Adenosyl-L-methionine:catechol O-methyltransferase, EC 2.1.1.6
   S-Adenosyl-L-methionine + Homoprotocatechuate <-> S-Adenosyl-homocysteine + H+ + Homovanillate  (cytosol)

4. S-Adenosyl-L-methionine:catechol O-methyltransferase, EC 2.1.1.6
   S-Adenosyl-L-methionine + Dihydroxymandelic acid <-> S-Adenosyl-homocysteine + H+ + Vanillylmandelic acid  (cytosol)

5. S-Adenosyl-L-methionine:catechol O-methyltransferase, EC 2.1.1.6
   S-Adenosyl-L-methionine + L-Adrenaline -> S-Adenosyl-homocysteine + H+ + L-Metanephrine  (cytosol)

6. S-Adenosyl-L-methionine:catechol O-methyltransferase, EC 2.1.1.6
   S-Adenosyl-L-methionine + Dopamine -> S-Adenosyl-homocysteine + H+ + 3-Methoxytyramine  (cytosol)

7. 4-Hydroxyphenylethanol:NAD+ oxidoreductase, EC 1.1.1.90
   NADH + H+ + 4-Hydroxyphenylacetaldehyde -> NAD + Tyrosol  (cytosol)

8. 3,4-Dihydroxyphenylethyleneglycol:NAD+ oxidoreductase, EC 1.1.1.1
   NADH + H+ + 3,4-Dihydroxymandelaldehyde -> NAD + 3,4-Dihydroxyphenylethyleneglycol  (cytosol)

9. S-Adenosyl-L-methionine:catechol O-methyltransferase, EC 2.1.1.6
   S-Adenosyl-L-methionine + 3,4-Dihydroxyphenylethyleneglycol -> S-Adenosyl-homocysteine + H+ + 3-Methoxy-4-hydroxyphenylethyleneglycol  (cytosol)

Subsystem: Tyrosine metabolism